AGORA2 Cutibacterium acnes J139: Glycerophospholipid metabolism (part 1 of 2)
Organism: Cutibacterium acnes J139
161 reactions and 64 genes.

reaction | equation | compartment | EC | gene rule | PMID
AAGPH: 2-Acyl-1-(1-alkenyl)-sn-glycero-3-phosphate hydrolase | 2-Acyl-1-(1-Alkenyl)-Sn-Glycero-3-Phosphate + H2O <=> 1-Alkenyl-2-acylglycerol + 2 H+ + phosphate | cytosol | - | WP_023269140.1 | -
AAGCPT: CDPcholine:1-alkenyl-2-acylglycerol cholinephosphotransferase | 1-Alkenyl-2-acylglycerol + CDPcholine <=> Choline plasmalogen + CMP + H+ | cytosol | - | WP_002521203.1 | -
AGPAT120: 1-tetradecanoyl-sn-glycerol 3-phosphate O-acyltransferase (n-C12:0) | 1-acyl-sn-glycerol 3-phosphate(2-) + Dodecanoyl-ACP (n-C12:0ACP) => acyl carrier protein + 1,2-didodecanoyl-sn-glycerol 3-phosphate | cytosol | 2.3.1.51 | WP_002514184.1 or HMPREF9206_RS04510 or HMPREF9206_RS07245 or WP_002513331.1 or WP_002513960.1 or HMPREF9206_RS03605 | -
2MBCOATA: 2-methylbutanoyl-CoA[acyl-carrier-protein] transferase | 2-methylbutanoyl-CoA(4-) + acyl carrier protein <=> 2-methylbutanoyl-ACP,2-methylbutyryl-ACP + CoA | cytosol | 2.3.1.180 | HMPREF9206_RS05490 | -
AIHPDCOATA: 14-methyl-hexa-decanoyl-ACP[acyl-carrier-protein] transferase | 14-methyl-hexa-decanoyl-ACP + CoA <=> acyl carrier protein + fa12coa,Anteiso-C17:0 CoA Anteisoheptadecanoyl-CoA | cytosol | 2.3.1.180 | HMPREF9206_RS05490 | -
AIPDCOATA: 12-methyl-tetra-decanoyl-ACP[acyl-carrier-protein] transferase | 12-methyl-tetra-decanoyl-ACP + CoA <=> acyl carrier protein + fa4coa,Anteiso-C15:0 CoA Anteisopentadecanoyl-CoA | cytosol | 2.3.1.180 | HMPREF9206_RS05490 | -
IBCOATA: 2-methylpropionyl-CoA[acyl-carrier-protein] transferase | acyl carrier protein + isobutyryl-CoA(4-) <=> 2-methylpropionyl-ACP,isobutyryl-ACP + CoA | cytosol | 2.3.1.180 | HMPREF9206_RS05490 | -
IHDCOATA: 14-methyl-pentadecanoyl-ACP[acyl-carrier-protein] transferase | 14-methyl-pentadecanoyl-ACP + CoA <=> acyl carrier protein + fa6coa,Iso-C16:0 CoA Isohexadecanoyl-CoA | cytosol | 2.3.1.180 | HMPREF9206_RS05490 | -
IHPDCOATA: 15-methyl-hexa-decanoyl-ACP[acyl-carrier-protein] transferase | 15-methyl-hexa-decanoyl-ACP + CoA <=> acyl carrier protein + fa11coa, Iso-C17:0 CoA Isoheptadecanoyl-CoA | cytosol | 2.3.1.180 | HMPREF9206_RS05490 | -
IPDCOATA: 13-methyl-tetra-decanoyl-ACP[acyl-carrier-protein] transferase | 13-methyl-tetra-decanoyl-ACP + CoA <=> acyl carrier protein + fa3coa,Iso-C15:0 CoA Isopentadecanoyl-CoA | cytosol | 2.3.1.180 | HMPREF9206_RS05490 | -
ITDCOATA: 12-methyl-tridecanoyl-ACP[acyl-carrier-protein] transferase | 12-methyl-tridecanoyl-ACP + CoA <=> acyl carrier protein + fa1coa,Iso-C14:0 CoA Isotetradecanoyl-CoA | cytosol | 2.3.1.180 | HMPREF9206_RS05490 | -
IVCOATA: 3-methylbutanoyl-CoA[acyl-carrier-protein] transferase | acyl carrier protein + Isovaleryl-CoA <=> 3-methylbutanoyl-ACP,isovaleryl-ACP + CoA | cytosol | 2.3.1.180 | HMPREF9206_RS05490 | -
PMTCOATA: hexadecanoyl-ACP[acyl-carrier-protein] transferase | CoA + Palmitoyl-ACP (n-C16:0ACP) <=> acyl carrier protein + Palmitoyl-CoA (n-C16:0CoA) | cytosol | 2.3.1.180 | HMPREF9206_RS05490 | -
STCOATA: stearyl-ACP[acyl-carrier-protein] transferase | CoA + Octadecanoyl-ACP (n-C18:0ACP) <=> acyl carrier protein + Stearoyl-CoA (n-C18:0CoA) | cytosol | 2.3.1.180 | HMPREF9206_RS05490 | -
TDCOATA: tetradecanoyl-ACP[acyl-carrier-protein] transferase | CoA + Myristoyl-ACP (n-C14:0ACP) <=> acyl carrier protein + Tetradecanoyl-CoA (n-C14:0CoA) | cytosol | 2.3.1.180 | HMPREF9206_RS05490 | -
ACOAAGPAT140: myristoyl-1-acylglycerol-3-phosphate O-acyltransferase | 1-tetradecanoyl-sn-glycerol 3-phosphate + Tetradecanoyl-CoA (n-C14:0CoA) => CoA + 1,2-ditetradecanoyl-sn-glycerol 3-phosphate | cytosol | 2.3.1.51 | WP_002514184.1 or HMPREF9206_RS04510 or HMPREF9206_RS07245 or WP_002513331.1 or WP_002513960.1 or HMPREF9206_RS03605 | -
DASYN140: CDP-diacylglycerol synthetase (n-C14:0) | CTP + H+ + 1,2-ditetradecanoyl-sn-glycerol 3-phosphate => CDP-1,2-ditetradecanoylglycerol + Diphosphate | cytosol | 2.7.7.41 | HMPREF9206_RS02930 or WP_002514330.1 | -
PGSA140: Phosphatidylglycerol synthase (n-C14:0) | CDP-1,2-ditetradecanoylglycerol + Glycerol 3-phosphate => CMP + H+ + Phosphatidylglycerophosphate (ditetradecanoyl, n-C14:0) | cytosol | 2.7.8.5 | HMPREF9206_RS05930 or WP_002513638.1 or HMPREF9206_RS05925 or WP_002513711.1 or HMPREF9206_RS05595 or WP_002521664.1 | -
ACOAAGPAT180: stearoyl-1-acylglycerol-3-phosphate O-acyltransferase | 1-octadecanoyl-sn-glycerol 3-phosphate + Stearoyl-CoA (n-C18:0CoA) => CoA + 1,2-dioctadecanoyl-sn-glycerol 3-phosphate | cytosol | 2.3.1.51 | HMPREF9206_RS07245 or HMPREF9206_RS03605 or WP_002513960.1 or WP_002513331.1 or HMPREF9206_RS04510 or WP_002514184.1 | -
DASYN180: CDP-diacylglycerol synthetase (n-C18:0) | CTP + H+ + 1,2-dioctadecanoyl-sn-glycerol 3-phosphate => CDP-1,2-dioctadecanoylglycerol + Diphosphate | cytosol | 2.7.7.41 | WP_002514330.1 or HMPREF9206_RS02930 | -
PGSA180: Phosphatidylglycerol synthase (n-C18:0) | CDP-1,2-dioctadecanoylglycerol + Glycerol 3-phosphate => CMP + H+ + Phosphatidylglycerophosphate (dioctadecanoyl, n-C18:0) | cytosol | 2.7.8.5 | HMPREF9206_RS05595 or WP_002513711.1 or WP_002521664.1 or HMPREF9206_RS05930 or HMPREF9206_RS05925 or WP_002513638.1 | -
PGPP180: phosphatidylglycerol phosphate phosphatase (n-C18:0) | H2O + Phosphatidylglycerophosphate (dioctadecanoyl, n-C18:0) => Phosphatidylglycerol (dioctadecanoyl, n-C18:0) + phosphate | cytosol | 3.1.3.27 | - | -
CLPNS180: stearoyl-cardiolipin synthase | 2 Phosphatidylglycerol (dioctadecanoyl, n-C18:0) <=> cardiolipin (tetraoctadecanoyl, n-C18:0) + Glycerol | cytosol | 2.7.8.- | HMPREF9206_RS01050 | -
CLPNS140: myristoyl-cardiolipin synthase | 2 Phosphatidylglycerol (ditetradecanoyl, n-C14:0) <=> cardiolipin (tetratetradecanoyl, n-C14:0) + Glycerol | cytosol | 2.7.8.- | HMPREF9206_RS01050 | -
CLPNS160: palmitoyl-cardiolipin synthase | 2 Phosphatidylglycerol (dihexadecanoyl, n-C16:0) <=> cardiolipin (tetrahexadecanoyl, n-C16:0) + Glycerol | cytosol | 2.7.8.- | HMPREF9206_RS01050 | -
CLPNSAI15: anteisopentadecanoyl-cardiolipin synthase | 2 Phosphatidylglycerol (12-methyl-tetradecanoyl, anteiso-C15) <=> cardiolipin (12-methyl-tetradecanoyl, anteiso-C15) + Glycerol | cytosol | 2.7.8.- | HMPREF9206_RS01050 | -
CLPNSAI17: anteisoheptadecanoyl-cardiolipin synthase | 2 Phosphatidylglycerol (14-methyl-hexadecanoyl, anteiso-C17) <=> cardiolipin (14-methyl-hexadecanoyl, anteiso-C17) + Glycerol | cytosol | 2.7.8.- | HMPREF9206_RS01050 | -
CLPNSI14: isotetradecanoyl-cardiolipin synthase | 2 Phosphatidylglycerol (12-methyltridecanoyl, iso-C14) <=> cardiolipin (12-methyl-tridecanoyl, iso-C14) + Glycerol | cytosol | 2.7.8.- | HMPREF9206_RS01050 | -
CLPNSI15: isopentadecanoyl-cardiolipin synthase | 2 Phosphatidylglycerol (13-methyltetradecanoyl, iso-C15) <=> cardiolipin (13-methyl-tetradecanoyl, iso-C15) + Glycerol | cytosol | 2.7.8.- | HMPREF9206_RS01050 | -
CLPNSI16: isohexadecanoyl-cardiolipin synthase | 2 Phosphatidylglycerol (14-methylpentadecanoyl, iso-C16) <=> cardiolipin (14-methyl-pentadecanoyl, iso-C16) + Glycerol | cytosol | 2.7.8.- | HMPREF9206_RS01050 | -
CLPNSI17: isoheptadecanoyl-cardiolipin synthase | 2 Phosphatidylglycerol (15-methyl-hexadecanoyl, iso-C17) <=> cardiolipin (15-methyl-hexadecanoyl, iso-C17) + Glycerol | cytosol | 2.7.8.- | HMPREF9206_RS01050 | -
GLYK: Glycerol Kinase | ATP + Glycerol => ADP + Glycerol 3-phosphate + H+ | cytosol | 2.7.1.30 | WP_002512652.1 or HMPREF9206_RS10265 | -
G3PAT180: glycerol-3-phosphate acyltransferase (C18:0) | Glycerol 3-phosphate + Octadecanoyl-ACP (n-C18:0ACP) => 1-octadecanoyl-sn-glycerol 3-phosphate + acyl carrier protein | cytosol | 2.3.1.15 | - | -
AGPAT180: 1-octadecanoyl-sn-glycerol 3-phosphate O-acyltransferase (n-C18:0) | 1-octadecanoyl-sn-glycerol 3-phosphate + Octadecanoyl-ACP (n-C18:0ACP) => acyl carrier protein + 1,2-dioctadecanoyl-sn-glycerol 3-phosphate | cytosol | 2.3.1.51 | WP_002514184.1 or HMPREF9206_RS04510 or HMPREF9206_RS07245 or WP_002513960.1 or WP_002513331.1 or HMPREF9206_RS03605 | -
PAPA180: Phosphatidate phosphatase (n-C18:0) | H2O + 1,2-dioctadecanoyl-sn-glycerol 3-phosphate => 1,2-Diacyl-sn-glycerol (dioctadecanoyl, n-C18:0) + phosphate | cytosol | 3.1.3.4 | - | -
DAGK180: diacylglycerol kinase (n-C18:0) | 1,2-Diacyl-sn-glycerol (dioctadecanoyl, n-C18:0) + ATP => ADP + H+ + 1,2-dioctadecanoyl-sn-glycerol 3-phosphate | cytosol | 2.7.1.107 | WP_002514670.1 or WP_002513622.1 | -
LPLIPAL1A180: Lysophospholipase L1 (2-acylglycerophosphotidate, n-C18:0) | 1-octadecanoyl-sn-glycerol 3-phosphate + H2O => Glycerol 3-phosphate + H+ + octadecanoate (n-C18:0) | cytosol | 3.1.1.5 | (WP_002514573.1 or WP_002514234.1 or WP_002522042.1 or HMPREF9206_RS00110 or HMPREF9206_RS03945) or (HMPREF9206_RS01865 or HMPREF9206_RS03375) | -
G3PATAI17: anteisoheptadecanoyl-glycerol-3-phosphate O-acyltransferase | fa12coa,Anteiso-C17:0 CoA Anteisoheptadecanoyl-CoA + Glycerol 3-phosphate => 1-anteisoheptadecanoyl-sn-glycerol 3-phosphate (14-methyl-hexadecanoyl, anteiso-C17) + CoA | cytosol | 2.3.1.15 | - | -
ACOAAGPATAI17: anteisoheptadecanoyl-1-acylglycerol-3-phosphate O-acyltransferase | 1-anteisoheptadecanoyl-sn-glycerol 3-phosphate (14-methyl-hexadecanoyl, anteiso-C17) + fa12coa,Anteiso-C17:0 CoA Anteisoheptadecanoyl-CoA => CoA + 1,2-dianteisoheptadecanoyl-sn-glycerol 3-phosphate (14-methyl-hexadecanoyl, anteiso-C17) | cytosol | 2.3.1.51 | HMPREF9206_RS07245 or HMPREF9206_RS03605 or WP_002513960.1 or WP_002513331.1 or HMPREF9206_RS04510 or WP_002514184.1 | -
DASYNAI17: anteisoheptadecanoyl-phosphatidate cytidylyltransferase | CTP + H+ + 1,2-dianteisoheptadecanoyl-sn-glycerol 3-phosphate (14-methyl-hexadecanoyl, anteiso-C17) => CDP-1,2-dianteisoheptadecanoylglycerol (14-methyl-hexadecanoyl, anteiso-C17) + Diphosphate | cytosol | 2.7.7.41 | HMPREF9206_RS02930 or WP_002514330.1 | -
PGSAAI17: anteisoheptadecanoyl-CDPdiacylglycerolsn-glycerol-3-phosphate 3-phosphatidyltransferase | CDP-1,2-dianteisoheptadecanoylglycerol (14-methyl-hexadecanoyl, anteiso-C17) + Glycerol 3-phosphate => CMP + H+ + Phosphatidylglycerophosphate (14-methyl-hexadecanoyl, anteiso-C17) | cytosol | 2.7.8.5 | WP_002513711.1 or WP_002521664.1 or HMPREF9206_RS05595 or HMPREF9206_RS05925 or WP_002513638.1 or HMPREF9206_RS05930 | -
PGPPAI17: anteisoheptadecanoyl-Phosphatidylglycerophosphate phosphohydrolase | H2O + Phosphatidylglycerophosphate (14-methyl-hexadecanoyl, anteiso-C17) => Phosphatidylglycerol (14-methyl-hexadecanoyl, anteiso-C17) + phosphate | cytosol | 3.1.3.27 | - | -
PSSAAI17: anteisoheptadecanoyl-CDPdiacylglycerol-serine O-phosphatidyltransferase | CDP-1,2-dianteisoheptadecanoylglycerol (14-methyl-hexadecanoyl, anteiso-C17) + L-serine => CMP + H+ + Phosphatidylserine (14-methyl-hexadecanoyl, anteiso-C17) | cytosol | 2.7.8.8 | - | -
PSDAI17: anteisoheptadecanoyl-phosphatidylserine decarboxylase | H+ + Phosphatidylserine (14-methyl-hexadecanoyl, anteiso-C17) => CO2 + Phosphatidylethanolamine (14-methyl-hexadecanoyl, anteiso-C17) | cytosol | 4.1.1.65 | - | -
PAAI17P: anteisoheptadecanoyl-phosphatidic acid phosphatase | H2O + 1,2-dianteisoheptadecanoyl-sn-glycerol 3-phosphate (14-methyl-hexadecanoyl, anteiso-C17) => 1,2-Dianteisoheptadecanoyl-sn-glycerol + phosphate | cytosol | 3.1.3.4 | - | -
AIHDUDPMG: anteisoheptadecanoyl-UDP-glucosyltransferase (monoglucosyl) | 1,2-Dianteisoheptadecanoyl-sn-glycerol + UDPglucose <=> H+ + Monoglucosyl-1,2 dianteisoheptadecanoylglycerol + UDP | cytosol | - | - | -
AIHDUPDG: anteisoheptadecanoyl-UDP-glucosyltransferase (diglucosyl) | Monoglucosyl-1,2 dianteisoheptadecanoylglycerol + UDPglucose <=> Diglucosyl-1,2 dianteisoheptadecanoylglycerol + H+ + UDP | cytosol | - | - | -
IAHDGK: anteisoheptadecanoyl-Diacylglycerol kinase | 1,2-Dianteisoheptadecanoyl-sn-glycerol + ATP => ADP + H+ + 1,2-dianteisoheptadecanoyl-sn-glycerol 3-phosphate (14-methyl-hexadecanoyl, anteiso-C17) | cytosol | 2.7.1.107 | WP_002514670.1 or WP_002513622.1 | -
G3PATI17: isoheptadecanoyl-glycerol-3-phosphate O-acyltransferase | Glycerol 3-phosphate + fa11coa, Iso-C17:0 CoA Isoheptadecanoyl-CoA => 1-isoheptadecanoyl-sn-glycerol 3-phosphate (15-methyl-hexadecanoyl, iso-C17) + CoA | cytosol | 2.3.1.15 | - | -
ACOAAGPATI17: isoheptadecanoyl-1-acylglycerol-3-phosphate O-acyltransferase | 1-isoheptadecanoyl-sn-glycerol 3-phosphate (15-methyl-hexadecanoyl, iso-C17) + fa11coa, Iso-C17:0 CoA Isoheptadecanoyl-CoA => CoA + 1,2-diisoheptadecanoyl-sn-glycerol 3-phosphate (15-methyl-hexadecanoyl, iso-C17) | cytosol | 2.3.1.51 | HMPREF9206_RS03605 or WP_002513960.1 or WP_002513331.1 or HMPREF9206_RS07245 or HMPREF9206_RS04510 or WP_002514184.1 | -
DASYNI17: isoheptadecanoyl-phosphatidate cytidylyltransferase | CTP + H+ + 1,2-diisoheptadecanoyl-sn-glycerol 3-phosphate (15-methyl-hexadecanoyl, iso-C17) => CDP-1,2-diisoheptadecanoylglycerol (15-methyl-hexadecanoyl, iso-C17) + Diphosphate | cytosol | 2.7.7.41 | WP_002514330.1 or HMPREF9206_RS02930 | -
PGSAI17: isoheptadecanoyl-CDPdiacylglycerolsn-glycerol-3-phosphate 3-phosphatidyltransferase | CDP-1,2-diisoheptadecanoylglycerol (15-methyl-hexadecanoyl, iso-C17) + Glycerol 3-phosphate => CMP + H+ + Phosphatidylglycerophosphate (15-methyl-hexadecanoyl, iso-C17) | cytosol | 2.7.8.5 | WP_002521664.1 or WP_002513711.1 or HMPREF9206_RS05595 or HMPREF9206_RS05925 or WP_002513638.1 or HMPREF9206_RS05930 | -
PGPPI17: isoheptadecanoyl-Phosphatidylglycerophosphate phosphohydrolase | H2O + Phosphatidylglycerophosphate (15-methyl-hexadecanoyl, iso-C17) => Phosphatidylglycerol (15-methyl-hexadecanoyl, iso-C17) + phosphate | cytosol | 3.1.3.27 | - | -
PSSAI17: isoheptadecanoyl-CDPdiacylglycerol-serine O-phosphatidyltransferase | CDP-1,2-diisoheptadecanoylglycerol (15-methyl-hexadecanoyl, iso-C17) + L-serine => CMP + H+ + Phosphatidylserine (15-methyl-hexadecanoyl, iso-C17) | cytosol | 2.7.8.8 | - | -
PSDI17: isoheptadecanoyl-phosphatidylserine decarboxylase | H+ + Phosphatidylserine (15-methyl-hexadecanoyl, iso-C17) => CO2 + Phosphatidylethanolamine (15-methyl-hexadecanoyl, iso-C17) | cytosol | 4.1.1.65 | - | -
PAI17P: isoheptadecanoyl-phosphatidic acid phosphatase | H2O + 1,2-diisoheptadecanoyl-sn-glycerol 3-phosphate (15-methyl-hexadecanoyl, iso-C17) => 1,2-Diisoheptadecanoyl-sn-glycerol + phosphate | cytosol | 3.1.3.4 | - | -
IHDGK: isoheptadecanoyl-Diacylglycerol kinase | 1,2-Diisoheptadecanoyl-sn-glycerol + ATP => ADP + H+ + 1,2-diisoheptadecanoyl-sn-glycerol 3-phosphate (15-methyl-hexadecanoyl, iso-C17) | cytosol | 2.7.1.107 | WP_002513622.1 or WP_002514670.1 | -
G3PCT: glycerol-3-phosphate cytidylyltransferase | CTP + Glycerol 3-phosphate + H+ => CDPglycerol + Diphosphate | cytosol | 2.7.7.39 | - | -
G3PD1: Glycerol-3-Phosphate Dehydrogenase (NAD) | Glycerol 3-phosphate + NAD+ <=> Dihydroxyacetone phosphate + H+ + NADH | cytosol | 1.1.1.94 | (HMPREF9206_RS10215 or HMPREF9206_RS09930 or HMPREF9206_RS09935) or (HMPREF9206_RS09935 or HMPREF9206_RS09930 or HMPREF9206_RS10215) | -
ALKP: Alkaline Phosphatase | Dihydroxyacetone phosphate + H2O => glycerone + phosphate | cytosol | 3.1.3.1 | WP_002512768.1 or WP_002512860.1 or WP_002512678.1 or WP_002513310.1 | -
DHAK: dihydroxyacetone kinase | ATP + glycerone => ADP + Dihydroxyacetone phosphate + H+ | cytosol | 2.7.1.29 | HMPREF9206_RS04040 | -
G3PD2: glycerol-3-phosphate dehydrogenase (NADP) | Glycerol 3-phosphate + NADP+ => Dihydroxyacetone phosphate + H+ + NADPH | cytosol | 1.1.1.94 | (HMPREF9206_RS09930 or HMPREF9206_RS10215 or HMPREF9206_RS09935) or (HMPREF9206_RS09935 or HMPREF9206_RS10215 or HMPREF9206_RS09930) | -
G3PD5: glycerol-3-phosphate dehydrogenase (ubiquinone-8) | Glycerol 3-phosphate + Ubiquinone-8 => Dihydroxyacetone phosphate + Ubiquinol-8 | cytosol | 1.1.99.5 | WP_002512663.1 or WP_002514197.1 | -
G3PD6: glycerol-3-phosphate dehydrogenase (menaquinone-8) | Glycerol 3-phosphate + Menaquinone 8 => Dihydroxyacetone phosphate + Menaquinol 8 | cytosol | 1.1.99.5 | (WP_002514196.1 or HMPREF9206_RS03555) and HMPREF9206_RS03550 | -
G3PD7: glycerol-3-phosphate dehydrogenase (demethylmenaquinone-8) | 2-Demethylmenaquinone 8 + Glycerol 3-phosphate => 2-Demethylmenaquinol 8 + Dihydroxyacetone phosphate | cytosol | 1.1.99.5 | HMPREF9206_RS03550 and (HMPREF9206_RS03555 or WP_002514196.1) | -
G3PD8i: glycerol 3 phosphate dehydrogenase FAD irreversible | FAD + Glycerol 3-phosphate => Dihydroxyacetone phosphate + FADH2 | cytosol | - | (HMPREF9206_RS03555 or WP_002514196.1) or HMPREF9206_RS03550 or (WP_002514197.1 or WP_002512663.1) | -
PGSA120: Phosphatidylglycerol synthase (n-C12:0) | CDP-1,2-didodecanoylglycerol + Glycerol 3-phosphate => CMP + H+ + Phosphatidylglycerophosphate (didodecanoyl, n-C12:0) | cytosol | 2.7.8.5 | HMPREF9206_RS05930 or HMPREF9206_RS05925 or WP_002513638.1 or WP_002521664.1 or WP_002513711.1 or HMPREF9206_RS05595 | -
PGSA141: Phosphatidylglycerol synthase (n-C14:1) | CDP-1,2-ditetradec-7-enoylglycerol + Glycerol 3-phosphate => CMP + H+ + Phosphatidylglycerophosphate (ditetradec-7-enoyl, n-C14:1) | cytosol | 2.7.8.5 | WP_002513711.1 or WP_002521664.1 or HMPREF9206_RS05595 or HMPREF9206_RS05930 or WP_002513638.1 or HMPREF9206_RS05925 | -
PGSA160: Phosphatidylglycerol synthase (n-C16:0) | CDP-1,2-dihexadecanoylglycerol + Glycerol 3-phosphate => CMP + H+ + Phosphatidylglycerophosphate (dihexadecanoyl, n-C16:0) | cytosol | 2.7.8.5 | HMPREF9206_RS05925 or WP_002513638.1 or HMPREF9206_RS05930 or WP_002513711.1 or HMPREF9206_RS05595 or WP_002521664.1 | -
PGSA161: Phosphatidylglycerol synthase (n-C16:1) | CDP-1,2-dihexadec-9-enoylglycerol + Glycerol 3-phosphate => CMP + H+ + Phosphatidylglycerophosphate (dihexadec-9-enoyl, n-C16:1) | cytosol | 2.7.8.5 | WP_002513638.1 or HMPREF9206_RS05925 or HMPREF9206_RS05930 or HMPREF9206_RS05595 or WP_002513711.1 or WP_002521664.1 | -
PGSA181: Phosphatidylglycerol synthase (n-C18:1) | CDP-1,2-dioctadec-11-enoylglycerol + Glycerol 3-phosphate => CMP + H+ + Phosphatidylglycerophosphate (dioctadec-11-enoyl, n-C18:1) | cytosol | 2.7.8.5 | HMPREF9206_RS05930 or WP_002513638.1 or HMPREF9206_RS05925 or HMPREF9206_RS05595 or WP_002513711.1 or WP_002521664.1 | -
PGSAAI15: anteisopentadecanoyl-CDPdiacylglycerolsn-glycerol-3-phosphate 3-phosphatidyltransferase | CDP-1,2-dianteisopentadecanoylglycerol (12-methyl-tetradecanoyl, anteiso-C15) + Glycerol 3-phosphate => CMP + H+ + Phosphatidylglycerophosphate (12-methyl-tetradecanoyl, anteiso-C15) | cytosol | 2.7.8.5 | WP_002513711.1 or HMPREF9206_RS05595 or WP_002521664.1 or WP_002513638.1 or HMPREF9206_RS05925 or HMPREF9206_RS05930 | -
PGSAI14: isotetradecanoyl-CDPdiacylglycerolsn-glycerol-3-phosphate 3-phosphatidyltransferase | CDP-1,2-diisotetradecanoylglycerol (12-methyl-tridecanoyl, iso-C14) + Glycerol 3-phosphate => CMP + H+ + Phosphatidylglycerophosphate (12-methyltridecanoyl, iso-C14) | cytosol | 2.7.8.5 | HMPREF9206_RS05595 or WP_002513711.1 or WP_002521664.1 or WP_002513638.1 or HMPREF9206_RS05925 or HMPREF9206_RS05930 | -
PGSAI15: isopentadecanoyl-CDPdiacylglycerolsn-glycerol-3-phosphate 3-phosphatidyltransferase | CDP-1,2-diisopentadecanoylglycerol (13-methyl-tetradecanoyl, iso-C15) + Glycerol 3-phosphate => CMP + H+ + Phosphatidylglycerophosphate (13-methyltetradecanoyl, iso-C15) | cytosol | 2.7.8.5 | HMPREF9206_RS05930 or WP_002513638.1 or HMPREF9206_RS05925 or WP_002513711.1 or WP_002521664.1 or HMPREF9206_RS05595 | -
PGSAI16: isohexadecanoyl-CDPdiacylglycerolsn-glycerol-3-phosphate 3-phosphatidyltransferase | CDP-1,2-diisohexadecanoylglycerol (14-methyl-pentadecanoyl, iso-C16) + Glycerol 3-phosphate => CMP + H+ + Phosphatidylglycerophosphate (14-methylpentadecanoyl, iso-C16) | cytosol | 2.7.8.5 | WP_002513711.1 or WP_002521664.1 or HMPREF9206_RS05595 or HMPREF9206_RS05930 or WP_002513638.1 or HMPREF9206_RS05925 | -
PSSA180: Phosphatidylserine syntase (n-C18:0) | CDP-1,2-dioctadecanoylglycerol + L-serine => CMP + H+ + phosphatidylserine (dioctadecanoyl, n-C18:0) | cytosol | 2.7.8.8 | - | -
PSD180: Phosphatidylserine decarboxylase (n-C18:0) | H+ + phosphatidylserine (dioctadecanoyl, n-C18:0) => CO2 + phosphatidylethanolamine (dioctadecanoyl, n-C18:0) | cytosol | 4.1.1.65 | - | -
ACOAAGPAT160: palmitoyl-1-acylglycerol-3-phosphate O-acyltransferase | 1-hexadecanoyl-sn-glycerol 3-phosphate + Palmitoyl-CoA (n-C16:0CoA) => CoA + 1,2-dihexadecanoyl-sn-glycerol 3-phosphate | cytosol | 2.3.1.51 | HMPREF9206_RS04510 or WP_002514184.1 or HMPREF9206_RS03605 or WP_002513331.1 or WP_002513960.1 or HMPREF9206_RS07245 | -
DASYN160: CDP-diacylglycerol synthetase (n-C16:0) | CTP + H+ + 1,2-dihexadecanoyl-sn-glycerol 3-phosphate => CDP-1,2-dihexadecanoylglycerol + Diphosphate | cytosol | 2.7.7.41 | WP_002514330.1 or HMPREF9206_RS02930 | -
ACOAAGPATI14: isotetradecanoyl-1-acylglycerol-3-phosphate O-acyltransferase | 1-isotetradecanoyl-sn-glycerol 3-phosphate (12-methyl-tridecanoyl, iso-C14) + fa1coa,Iso-C14:0 CoA Isotetradecanoyl-CoA => CoA + H+ + 1,2-diisotetradecanoyl-sn-glycerol 3-phosphate (12-methyl-tridecanoyl, iso-C14) | cytosol | 2.3.1.51 | HMPREF9206_RS03605 or WP_002513331.1 or WP_002513960.1 or HMPREF9206_RS07245 or HMPREF9206_RS04510 or WP_002514184.1 | -
DASYNI14: isotetradecanoyl-phosphatidate cytidylyltransferase | CTP + H+ + 1,2-diisotetradecanoyl-sn-glycerol 3-phosphate (12-methyl-tridecanoyl, iso-C14) => CDP-1,2-diisotetradecanoylglycerol (12-methyl-tridecanoyl, iso-C14) + Diphosphate | cytosol | 2.7.7.41 | HMPREF9206_RS02930 or WP_002514330.1 | -
ACOAAGPATI15: isopentadecanoyl-1-acylglycerol-3-phosphate O-acyltransferase | 1-isopentadecanoyl-sn-glycerol 3-phosphate (13-methyl-tetradecanoyl, iso-C15) + fa3coa,Iso-C15:0 CoA Isopentadecanoyl-CoA => CoA + H+ + 1,2-diisopentadecanoyl-sn-glycerol 3-phosphate (13-methyl-tetradecanoyl, iso-C15) | cytosol | 2.3.1.51 | WP_002513331.1 or WP_002513960.1 or HMPREF9206_RS03605 or HMPREF9206_RS07245 or WP_002514184.1 or HMPREF9206_RS04510 | -
DASYNI15: isopentadecanoyl-phosphatidate cytidylyltransferase | CTP + H+ + 1,2-diisopentadecanoyl-sn-glycerol 3-phosphate (13-methyl-tetradecanoyl, iso-C15) => CDP-1,2-diisopentadecanoylglycerol (13-methyl-tetradecanoyl, iso-C15) + Diphosphate | cytosol | 2.7.7.41 | HMPREF9206_RS02930 or WP_002514330.1 | -
ACOAAGPATI16: isohexadecanoyl-1-acylglycerol-3-phosphate O-acyltransferase | 1-isohexadecanoyl-sn-glycerol 3-phosphate (14-methyl-pentadecanoyl, iso-C16) + fa6coa,Iso-C16:0 CoA Isohexadecanoyl-CoA => CoA + H+ + 1,2-diisohexadecanoyl-sn-glycerol 3-phosphate (14-methyl-pentadecanoyl, iso-C16) | cytosol | 2.3.1.51 | WP_002514184.1 or HMPREF9206_RS04510 or HMPREF9206_RS07245 or WP_002513960.1 or WP_002513331.1 or HMPREF9206_RS03605 | -
DASYNI16: isohexadecanoyl-phosphatidate cytidylyltransferase | CTP + H+ + 1,2-diisohexadecanoyl-sn-glycerol 3-phosphate (14-methyl-pentadecanoyl, iso-C16) => CDP-1,2-diisohexadecanoylglycerol (14-methyl-pentadecanoyl, iso-C16) + Diphosphate | cytosol | 2.7.7.41 | WP_002514330.1 or HMPREF9206_RS02930 | -
ACOAAGPATAI15: anteisopentadecanoyl-1-acylglycerol-3-phosphate O-acyltransferase | 1-anteisopentadecanoyl-sn-glycerol 3-phosphate (12-methyl-tetradecanoyl, anteiso-C15) + fa4coa,Anteiso-C15:0 CoA Anteisopentadecanoyl-CoA => CoA + H+ + 1,2-dianteisopentadecanoyl-sn-glycerol 3-phosphate (12-methyl-tetradecanoyl, anteiso-C15) | cytosol | 2.3.1.51 | HMPREF9206_RS04510 or WP_002514184.1 or HMPREF9206_RS07245 or HMPREF9206_RS03605 or WP_002513331.1 or WP_002513960.1 | -